Pathway: beta-Alanine metabolism - Actinobacillus pleuropneumoniae AP76 (serotype 7)
KEGG pathway apa00410
Organism: Actinobacillus pleuropneumoniae AP76 (serotype 7) (Prokaryotes > Bacteria > other Gammaproteobacteria > Actinobacillus)
Derived from the reference map by orthology, which does not show that the pathway is active here.
Class: Metabolism > Metabolism of other amino acids

Reactions
  Propenoyl-CoA <=> 3-Hydroxypropionyl-CoA. 3-Hydroxypropionyl-CoA <=> Propenoyl-CoA + H2O (R03045, EC 4.2.1.17). Catalysed by 3-hydroxyacyl-CoA dehydrogenase / enoyl-CoA hydratase / 3-hydroxybutyryl-CoA epimerase: fadJ (APP7_0947).
  3-Aminopropanal => beta-Alanine. 3-Aminopropanal + NAD+ + H2O <=> beta-Alanine + NADH + H+ (R00904, EC 1.2.1.3). Catalysed by aldehyde dehydrogenase (NAD+): aldA (APP7_2098).
  4-Aminobutyraldehyde => 4-Aminobutanoate. 4-Aminobutyraldehyde + NAD+ + H2O <=> 4-Aminobutanoate + NADH + H+ (R02549, EC 1.2.1.3). Catalysed by aldehyde dehydrogenase (NAD+): aldA.
